Cardiolipin Biosynthesis CL(10:0/i-19:0/i-21:0/i-21:0) (SMP0182277)

Organism: Homo sapiens
Category: Metabolite Pathway / Metabolic

Description:
Cardiolipin (CL) is an important component of the inner mitochondrial membrane where it constitutes about 20% of the total lipid composition. It is essential for the optimal function of numerous enzymes that are involved in mitochondrial energy metabolism (Wikipedia). Cardiolipin biosynthesis occurs mainly in the mitochondria, but there also exists an alternative synthesis route for CDP-diacylglycerol that takes place in the endoplasmic reticulum. This second route may supplement this pathway. All membrane-localized enzymes are coloured dark green in the image. First, dihydroxyacetone phosphate (or glycerone phosphate) from glycolysis is used by the cytosolic enzyme glycerol-3-phosphate dehydrogenase [NAD(+)] to synthesize sn-glycerol 3-phosphate. Second, the mitochondrial outer membrane enzyme glycerol-3-phosphate acyltransferase esterifies an acyl-group to the sn-1 position of sn-glycerol 3-phosphate to form 1-acyl-sn-glycerol 3-phosphate (lysophosphatidic acid or LPA). Third, the enzyme 1-acyl-sn-glycerol-3-phosphate acyltransferase converts LPA into phosphatidic acid (PA or 1,2-diacyl-sn-glycerol 3-phosphate) by esterifying an acyl-group to the sn-2 position of the glycerol backbone. PA is then transferred to the inner mitochondrial membrane to continue cardiolipin synthesis. Fourth, magnesium-dependent phosphatidate cytidylyltransferase catalyzes the conversion of PA into CDP-diacylglycerol. Fifth, CDP-diacylglycerol--glycerol-3-phosphate 3-phosphatidyltransferase synthesizes phosphatidylglycerophosphate (PGP). Sixth, phosphatidylglycerophosphatase and protein-tyrosine phosphatase dephosphorylates PGP to form phosphatidylglycerol (PG). Last, cardiolipin synthase catalyzes the synthesis of cardiolipin by transferring a phosphatidyl group from a second CDP-diacylglycerol to PG. It requires a divalent metal cation cofactor.

Reactions among these elements:
1. Dihydroxyacetone phosphate + NADH => Glycerol 3-phosphate + NAD; catalyst: Glycerol-3-phosphate dehydrogenase [NAD(+)], cytoplasmic (GPD1)
2. Decanoyl-CoA + Glycerol 3-phosphate => Coenzyme A + LysoPA(10:0/0:0); catalyst: Glycerol-3-phosphate acyltransferase (GPAM), glycerol-3-phosphate acyltransferase
3. LysoPA(10:0/0:0) + Isononadecanoyl-CoA => Coenzyme A + PA(10:0/i-19:0); catalyst: 1-Acyl-sn-glycerol-3-phosphate acyltransferase epsilon

Proteins:
Glycerol-3-phosphate dehydrogenase [NAD(+)], cytoplasmic (GPD1, P21695); 1-Acyl-sn-glycerol-3-phosphate acyltransferase epsilon (AGPAT5, Q9NUQ2); Phosphatidate cytidylyltransferase 2 (CDS2, O95674); CDP-diacylglycerol--glycerol-3-phosphate 3-phosphatidyltransferase, mitochondrial (PGS1, Q32NB8); Phosphatidylglycerophosphatase and protein-tyrosine phosphatase 1 (PTPMT1, Q8WUK0); Cardiolipin synthase (CRLS1, Q9UJA2); Glycerol-3-phosphate acyltransferase

Genes in the diagram:
GPAM

Metabolites:
CDP-DG(i-21:0/i-21:0); Coenzyme A; Cytidine monophosphate; Cytidine triphosphate; Decanoyl-CoA; Dihydroxyacetone phosphate; Glycerol 3-phosphate; Hydrogen Ion; Isononadecanoyl-CoA; LysoPA(10:0/0:0); NAD; NADH; PA(10:0/i-19:0); PG(16:0/16:0); PGP(10:0/i-19:0); Phosphate; Pyrophosphate; Water

References:
PMID 16678169, PMID 21173190, PMID 22409430, PMID 18238778, PMID 16460752, PMID 24549054, PMID 7772607, PMID 14702039, PMID 17974005